Gut microbiome atlas model msp_0087: Nitrotoluene degradation
Organism: Lachnospira pectinoschiza (metagenomic species pangenome msp_0087)
3 reactions.
The model file names no subsystems; reactions are grouped by the subsystem or pathway that their identifiers have in BiGG, VMH, KEGG or MetaCyc, so a group may be only a fragment of its pathway.

reaction | equation | compartment | EC | gene rule | PMID
rxn07804 | 2 NADPH + 2 H+ + Trinitrotoluene → H2O + 2 NADP + 4-Hydroxylamino-2,6-dinitrotoluene | cytosol | 1.-.-.- | - | -
rxn07807 | 2 NADH + 2 H+ + Trinitrotoluene → H2O + 2 NAD + 4-Hydroxylamino-2,6-dinitrotoluene | cytosol | 1.-.-.- | - | -
rxn07832 | 2 NADH + 2 H+ + Trinitrotoluene ⇌ H2O + 2 NAD + 2-Hydroxylamino-4,6-dinitrotoluene | cytosol | 1.-.-.- | - | -